G_Purine Metabolism in an organism or community that the file does not name
Subsystem of redball (asaldivar93/haematococcus_lacustris), a genome-scale metabolic model of an organism or community that the file does not name. It holds 3 reactions.

1. ADP:ATP adenylyltransferase, EC 2.7.7.53
   ADP + ATP + H+ → Phosphate + ap4a  (cytoplasm)

2. APS:ATP adenylyltransferase, EC 2.7.7.53
   Adenosine 5'-phosphosulfate + ATP → Sulfate + ap4a  (cytoplasm)

3. bis(5-adenosyl)-triphosphatase
   H2O + apppa → ADP + AMP + 2 H+  (cytoplasm)